One subsystem of 1122984.13 (emmamglass/PATHGENN), a genome-scale metabolic model of Prevotella intermedia ATCC 25611 = DSM 20706: 19 reactions and 23 genes.
The model file names no subsystems; reactions are grouped by the subsystem or pathway that their identifiers have in BiGG, VMH, KEGG or MetaCyc, so a group may be only a fragment of its pathway.
The model names genes by KEGG entries, such as pit:PIN17_A1072. These are probably homologs, not this organism's own genes.

- 3-Phosphoglycerate + ATP ⇌ 1,3-Bisphospho-D-glycerate + ADP in the cytosol. 3-PGK (EC 2.7.2.3), encoded by pit:PIN17_A1072.
- NAD + Phosphate + Glyceraldehyde3-phosphate ⇌ NADH + H+ + 1,3-Bisphospho-D-glycerate in the cytosol. 3-phosphoglyceraldehyde dehydrogenase (EC 1.2.1.12, 1.2.1.59), encoded by pit:PIN17_A1294.
- 3-Phosphoglycerate ⇌ 2-Phospho-D-glycerate in the cytosol. 2-Phospho-D-glycerate 2,3-phosphomutase (EC 5.4.2.1, 5.4.2.11, 5.4.2.12), encoded by pje:CRM71_12930 or pit:PIN17_A0343.
- 2-Phospho-D-glycerate ⇌ H2O + Phosphoenolpyruvate in the cytosol. 14-3-2-protein (EC 4.2.1.11), encoded by pit:PIN17_A1797.
- ADP + Phosphoenolpyruvate + H+ ⇌ ATP + Pyruvate in the cytosol. ATP:pyruvate 2-O-phosphotransferase (EC 2.7.1.40), encoded by pit:PIN17_A1358.
- Pyruvate + CoA + 2 Oxidizedferredoxin ⇌ Acetyl-CoA + CO2 + H+ + 2 Reducedferredoxin in the cytosol. pyruvate synthase (EC 1.2.7.-, 1.2.7.1), encoded by pit:PIN17_A0728 or pit:PIN17_A1365 or pit:PIN17_A1364 or pit:PIN17_A1524 or pit:PIN17_A0727.
- ATP + Oxaloacetate ⇌ ADP + CO2 + Phosphoenolpyruvate in the cytosol. ATP:oxaloacetate carboxy-lyase (transphosphorylating) (EC 4.1.1.49), encoded by pit:PIN17_A0308.
- Dihydrolipoamide-E + NAD ⇌ Enzyme N6-(lipoyl)lysine + NADH + H+ in the cytosol. Enzyme N6-(Dihydrolipoyl)Lysine:Nad+ Oxidoreductase; Dihydrolipoyl Dehydrogenase (EC 1.8.1.4), encoded by pit:PIN17_A1430.
- Glucose-1-phosphate ⇌ D-glucose-6-phosphate in the cytosol. Phosphoglucomutase (EC 5.4.2.2, 5.4.2.5), encoded by salx:SALLE_v1c03860 or pit:PIN17_0340.
- D-glucose-6-phosphate ⇌ beta-D-Glucose 6-phosphate in the cytosol. Glucose-6-Phosphate Isomerase (EC 5.1.3.15, 5.3.1.9), encoded by pit:PIN17_A1112.
- beta-D-Glucose 6-phosphate ⇌ D-fructose-6-phosphate in the cytosol. Glucose-6-Phosphate Isomerase (EC 5.3.1.9), encoded by pit:PIN17_A1112.
- ATP + beta-D-Glucose ⇌ ADP + H+ + beta-D-Glucose 6-phosphate in the cytosol. Glucokinase (EC 2.7.1.1, 2.7.1.2), encoded by myl:C3E77_01360 or pit:PIN17_A1688.
- ATP + ALPHA-D-GLUCOSE ⇌ ADP + H+ + 6-O-phosphonato-alpha-D-glucopyranose in the cytosol. ATP:alpha-D-glucose 6-phosphotransferase (EC 2.7.1.1, 2.7.1.2), encoded by myl:C3E77_01360 or pit:PIN17_A1688.
- 6-O-phosphonato-alpha-D-glucopyranose ⇌ 6-O-phosphonato-beta-D-fructofuranose in the cytosol. RXN-6182 (EC 5.3.1.9), encoded by pit:PIN17_A1112.
- ATP + 6-O-phosphonato-beta-D-fructofuranose ⇌ ADP + H+ + 1,6-di-O-phosphonato-beta-D-fructofuranose in the cytosol. 6-phosphofructokinase (EC 2.7.1.11), encoded by pit:PIN17_A1726.
- 1,6-di-O-phosphonato-beta-D-fructofuranose ⇌ Glycerone-phosphate + Glyceraldehyde3-phosphate in the cytosol. 1,6-Diphosphofructose aldolase (EC 4.1.2.13), encoded by pit:PIN17_A1057.
- Glyceraldehyde3-phosphate ⇌ Glycerone-phosphate in the cytosol. Triosephosphate Isomerase (EC 5.3.1.1), encoded by peo:AS203_08950.
- H2O + 1,6-di-O-phosphonato-beta-D-fructofuranose ⇌ Phosphate + 6-O-phosphonato-beta-D-fructofuranose in the cytosol. D-fructose 1,6-diphosphatase (EC 3.1.3.11), encoded by pit:PIN17_A1494.
- D-Glucose ⇌ beta-D-Glucose in the cytosol. Aldose 1-epimerase (EC 5.1.3.3), encoded by pit:PIN17_A1821.

Genes: pit:PIN17_A1057, pit:PIN17_A0728, pit:PIN17_A1365, pit:PIN17_A1364, pit:PIN17_A1524, pit:PIN17_A0727, pit:PIN17_A1072, pje:CRM71_12930, pit:PIN17_A0343, pit:PIN17_A1430, salx:SALLE_v1c03860, pit:PIN17_0340, pit:PIN17_A1294, pit:PIN17_A1726, pit:PIN17_A1112, pit:PIN17_A1358, myl:C3E77_01360, pit:PIN17_A1688, pit:PIN17_A1494, pit:PIN17_A1821, pit:PIN17_A1797, pit:PIN17_A0308, peo:AS203_08950

Subsystem: Glycolysis / Gluconeogenesis